Cardiolipin Biosynthesis CL(i-12:0/i-12:0/20:0/23:0) (SMP0375975)

Organism: Homo sapiens
Category: Metabolite Pathway / Metabolic

Summary:
Cardiolipin (CL) is an important component of the inner mitochondrial membrane where it constitutes about 20% of the total lipid composition. It is essential for the optimal function of numerous enzymes that are involved in mitochondrial energy metabolism (Wikipedia). Cardiolipin biosynthesis occurs mainly in the mitochondria, but there also exists an alternative synthesis route for CDP-diacylglycerol that takes place in the endoplasmic reticulum. This second route may supplement this pathway. All membrane-localized enzymes are coloured dark green in the image. First, dihydroxyacetone phosphate (or glycerone phosphate) from glycolysis is used by the cytosolic enzyme glycerol-3-phosphate dehydrogenase [NAD(+)] to synthesize sn-glycerol 3-phosphate. Second, the mitochondrial outer membrane enzyme glycerol-3-phosphate acyltransferase esterifies an acyl-group to the sn-1 position of sn-glycerol 3-phosphate to form 1-acyl-sn-glycerol 3-phosphate (lysophosphatidic acid or LPA). Third, the enzyme 1-acyl-sn-glycerol-3-phosphate acyltransferase converts LPA into phosphatidic acid (PA or 1,2-diacyl-sn-glycerol 3-phosphate) by esterifying an acyl-group to the sn-2 position of the glycerol backbone. PA is then transferred to the inner mitochondrial membrane to continue cardiolipin synthesis. Fourth, magnesium-dependent phosphatidate cytidylyltransferase catalyzes the conversion of PA into CDP-diacylglycerol. Fifth, CDP-diacylglycerol--glycerol-3-phosphate 3-phosphatidyltransferase synthesizes phosphatidylglycerophosphate (PGP). Sixth, phosphatidylglycerophosphatase and protein-tyrosine phosphatase dephosphorylates PGP to form phosphatidylglycerol (PG). Last, cardiolipin synthase catalyzes the synthesis of cardiolipin by transferring a phosphatidyl group from a second CDP-diacylglycerol to PG. It requires a divalent metal cation cofactor.

Proteins:
Glycerol-3-phosphate dehydrogenase [NAD(+)], cytoplasmic (GPD1, P21695); 1-Acyl-sn-glycerol-3-phosphate acyltransferase epsilon (AGPAT5, Q9NUQ2); Phosphatidate cytidylyltransferase 2 (CDS2, O95674); CDP-diacylglycerol--glycerol-3-phosphate 3-phosphatidyltransferase, mitochondrial (PGS1, Q32NB8); Phosphatidylglycerophosphatase and protein-tyrosine phosphatase 1 (PTPMT1, Q8WUK0); Cardiolipin synthase (CRLS1, Q9UJA2); Glycerol-3-phosphate acyltransferase

Genes in the diagram:
GPAM

Metabolites:
CDP-DG(i-12:0/i-12:0); Coenzyme A; Cytidine monophosphate; Cytidine triphosphate; Dihydroxyacetone phosphate; Glycerol 3-phosphate; Hydrogen Ion; Isododecanoyl-CoA; LysoPA(i-12:0/0:0); NAD; NADH; PA(i-12:0/i-12:0); PG(16:0/16:0); PGP(i-12:0/i-12:0); Phosphate; Pyrophosphate; Water

Reactions among these elements:
1. Dihydroxyacetone phosphate + NADH => Glycerol 3-phosphate + NAD; enzyme: Glycerol-3-phosphate dehydrogenase [NAD(+)], cytoplasmic (GPD1)
2. Isododecanoyl-CoA + Glycerol 3-phosphate => Coenzyme A + LysoPA(i-12:0/0:0); enzyme: Glycerol-3-phosphate acyltransferase (GPAM)
3. LysoPA(i-12:0/0:0) + Isododecanoyl-CoA => PA(i-12:0/i-12:0) + Coenzyme A; enzyme: 1-Acyl-sn-glycerol-3-phosphate acyltransferase epsilon (AGPAT5)
4. Cytidine triphosphate + PA(i-12:0/i-12:0) => Pyrophosphate + CDP-DG(i-12:0/i-12:0); enzyme: Phosphatidate cytidylyltransferase 2 (CDS2)
5. CDP-DG(i-12:0/i-12:0) + Glycerol 3-phosphate => PGP(i-12:0/i-12:0) + Cytidine monophosphate; enzyme: CDP-diacylglycerol--glycerol-3-phosphate 3-phosphatidyltransferase, mitochondrial (PGS1)

References:
PMID 16678169, PMID 21173190, PMID 22409430, PMID 16460752, PMID 24549054, PMID 7772607, PMID 14702039, PMID 17974005